One subsystem of EMBL GEMs Staphylococcus saprophyticus subsp saprophyticus ATCC 15305, a genome-scale metabolic model of Staphylococcus saprophyticus subsp saprophyticus ATCC 15305: 44 reactions and 52 genes.
The model file names no subsystems; reactions are grouped by the subsystem or pathway that their identifiers have in BiGG, VMH, KEGG or MetaCyc, so a group may be only a fragment of its pathway.

reaction | equation | compartment | EC | gene rule | PMID
4 aminobutyrate reversible transport in via proton symport | 4-Aminobutanoate [extracellular space] + H+ [extracellular space] ⇌ 4-Aminobutanoate [cytosol] + H+ [cytosol] | several | - | - | -
Acetoacetate transport via proton symport | Acetoacetate [extracellular space] + H+ [extracellular space] ⇌ Acetoacetate [cytosol] + H+ [cytosol] | several | - | - | -
Acetaldehyde reversible transport | Acetaldehyde [extracellular space] ⇌ Acetaldehyde [cytosol] | several | - | none (spontaneous) | -
N-acetylneuraminate proton symport | N-Acetylneuraminate [extracellular space] + H+ [extracellular space] → N-Acetylneuraminate [cytosol] + H+ [cytosol] | several | - | WP_011302424.1 or WP_011303778.1 | -
L alanine reversible transport via proton symport | L-Alanine [extracellular space] + H+ [extracellular space] ⇌ L-Alanine [cytosol] + H+ [cytosol] | several | - | WP_011303176.1 or WP_011303476.1 | -
L arganine reversible transport via proton symport | L-Arginine [extracellular space] + H+ [extracellular space] → L-Arginine [cytosol] + H+ [cytosol] | several | - | WP_002482230.1 | -
Lysine/Cadaverine antiporter | 1,5-Diaminopentane [cytosol] + H+ [extracellular space] + L-Lysine [extracellular space] → H+ [cytosol] + L-Lysine [cytosol] + 1,5-Diaminopentane [extracellular space] | several | - | - | -
Choline transport via proton symport | Choline [extracellular space] + H+ [extracellular space] ⇌ Choline [cytosol] + H+ [cytosol] | several | - | WP_011302187.1 | -
CO2 transporter via diffusion | CO2 [extracellular space] ⇌ CO2 [cytosol] | several | - | none (spontaneous) | -
Cytidine transport in via sodium symport | Cytidine [extracellular space] + Sodium [extracellular space] → Cytidine [cytosol] + Sodium [cytosol] | several | - | WP_011303719.1 or WP_011303855.1 | -
M-diaminopimelic acid ABC transport | ATP [cytosol] + H2O [cytosol] + Meso-2,6-Diaminoheptanedioate [extracellular space] → Meso-2,6-Diaminoheptanedioate [cytosol] + ADP [cytosol] + H+ [cytosol] + Phosphate [cytosol] | several | - | - | -
D lactate transport via proton symport | H+ [extracellular space] + D-Lactate [extracellular space] ⇌ H+ [cytosol] + D-Lactate [cytosol] | several | - | WP_011302221.1 | -
Deoxyribose transport via ABC system | ATP [cytosol] + H2O [cytosol] + Deoxyribose [extracellular space] → ADP [cytosol] + H+ [cytosol] + Phosphate [cytosol] + Deoxyribose [cytosol] | several | - | WP_011303166.1 and WP_011303167.1 and WP_011303168.1 and WP_011303169.1 | -
Ethanolamine transport via diffusion  extracellular | Ethanolamine [extracellular space] ⇌ Ethanolamine [cytosol] | several | - | - | -
Glyceraldehyde facilitated diffusion | D-Glyceraldehyde [extracellular space] ⇌ D-Glyceraldehyde [cytosol] | several | - | WP_011303229.1 | -
Glycerol transport via channel | Glycerol [cytosol] ⇌ Glycerol [extracellular space] | several | - | WP_011303229.1 | -
Glycine reversible transport via proton symport | Glycine [extracellular space] + H+ [extracellular space] ⇌ Glycine [cytosol] + H+ [cytosol] | several | - | WP_041784778.1 | -
Glutathione transport | Reduced glutathione [extracellular space] → Reduced glutathione [cytosol] | several | - | - | -
Guanine reversible transport via proton symport | Guanine [extracellular space] + H+ [extracellular space] → Guanine [cytosol] + H+ [cytosol] | several | - | WP_011302596.1 | -
H2O transport via diffusion | H2O [extracellular space] ⇌ H2O [cytosol] | several | - | WP_011304063.1 (can also be spontaneous) | -
H2St | Hydrogen sulfide [extracellular space] ⇌ Hydrogen sulfide [cytosol] | several | - | none (spontaneous) | -
Hypoxanthine reversible transport via proton symport | H+ [extracellular space] + Hypoxanthine [extracellular space] → H+ [cytosol] + Hypoxanthine [cytosol] | several | - | WP_011302596.1 | -
Potassium reversible transport  via proton symport | H+ [extracellular space] + Potassium [extracellular space] → H+ [cytosol] + Potassium [cytosol] | several | - | WP_011303422.1 | -
Lactose transport via proton symport | H+ [extracellular space] + Lactose [extracellular space] ⇌ H+ [cytosol] + Lactose [cytosol] | several | - | - | -
L lactate reversible transport via proton symport | H+ [extracellular space] + L-Lactate [extracellular space] ⇌ H+ [cytosol] + L-Lactate [cytosol] | several | - | WP_011302221.1 or WP_011302489.1 | -
L lysine reversible transport via proton symport | H+ [extracellular space] + L-Lysine [extracellular space] → H+ [cytosol] + L-Lysine [cytosol] | several | - | WP_002483062.1 or WP_011303204.1 | -
Melibiose transport in via symport | H+ [extracellular space] + Melibiose [extracellular space] → H+ [cytosol] + Melibiose [cytosol] | several | - | WP_011302105.1 | -
Sodium proton antiporter  HNA is 11 | Sodium [cytosol] + H+ [extracellular space] → H+ [cytosol] + Sodium [extracellular space] | several | - | WP_011302308.1 or WP_011302553.1 or WP_011303479.1 or WP_041784777.1 or (WP_002483802.1 and WP_002484032.1 and WP_011303514.1 and WP_011303515.1 and WP_011303516.1 and WP_011303517.1 and WP_011303519.1) or (WP_002483802.1 and WP_002484032.1 and WP_011303514.1 and WP_011303515.1 and WP_011303516.1 and WP_011303517.1 and WP_011303733.1) or (WP_002483802.1 and WP_002484032.1 and WP_011303514.1 and WP_011303515.1 and WP_011303516.1 and WP_011303519.1 and WP_011303734.1) or (WP_002483802.1 and WP_002484032.1 and WP_011303514.1 and WP_011303515.1 and WP_011303516.1 and WP_011303733.1 and WP_011303734.1) or (WP_002483802.1 and WP_002484032.1 and WP_011303514.1 and WP_011303515.1 and WP_011303517.1 and WP_011303519.1 and WP_077461053.1) or (WP_002483802.1 and WP_002484032.1 and WP_011303514.1 and WP_011303515.1 and WP_011303517.1 and WP_011303733.1 and WP_077461053.1) or (WP_002483802.1 and WP_002484032.1 and WP_011303514.1 and WP_011303515.1 and WP_011303519.1 and WP_011303734.1 and WP_077461053.1) or (WP_002483802.1 and WP_002484032.1 and WP_011303514.1 and WP_011303515.1 and WP_011303733.1 and WP_011303734.1 and WP_077461053.1) or (WP_002483802.1 and WP_002484032.1 and WP_011303514.1 and WP_011303516.1 and WP_011303517.1 and WP_011303519.1 and WP_011303737.1) or (WP_002483802.1 and WP_002484032.1 and WP_011303514.1 and WP_011303516.1 and WP_011303517.1 and WP_011303733.1 and WP_011303737.1) or (WP_002483802.1 and WP_002484032.1 and WP_011303514.1 and WP_011303516.1 and WP_011303519.1 and WP_011303734.1 and WP_011303737.1) or (WP_002483802.1 and WP_002484032.1 and WP_011303514.1 and WP_011303516.1 and WP_011303733.1 and WP_011303734.1 and WP_011303737.1) or (WP_002483802.1 and WP_002484032.1 and WP_011303514.1 and WP_011303517.1 and WP_011303519.1 and WP_011303737.1 and WP_077461053.1) or (WP_002483802.1 and WP_002484032.1 and WP_011303514.1 and WP_011303517.1 and WP_011303733.1 and WP_011303737.1 and WP_077461053.1) or (WP_002483802.1 and WP_002484032.1 and WP_011303514.1 and WP_011303519.1 and WP_011303734.1 and WP_011303737.1 and WP_077461053.1) or (WP_002483802.1 and WP_002484032.1 and WP_011303514.1 and WP_011303733.1 and WP_011303734.1 and WP_011303737.1 and WP_077461053.1) or (WP_002483802.1 and WP_011303514.1 and WP_011303515.1 and WP_011303516.1 and WP_011303517.1 and WP_011303518.1 and WP_011303519.1) or (WP_002483802.1 and WP_011303514.1 and WP_011303515.1 and WP_011303516.1 and WP_011303517.1 and WP_011303518.1 and WP_011303733.1) or (WP_002483802.1 and WP_011303514.1 and WP_011303515.1 and WP_011303516.1 and WP_011303518.1 and WP_011303519.1 and WP_011303734.1) or (WP_002483802.1 and WP_011303514.1 and WP_011303515.1 and WP_011303516.1 and WP_011303518.1 and WP_011303733.1 and WP_011303734.1) or (WP_002483802.1 and WP_011303514.1 and WP_011303515.1 and WP_011303517.1 and WP_011303518.1 and WP_011303519.1 and WP_077461053.1) or (WP_002483802.1 and WP_011303514.1 and WP_011303515.1 and WP_011303517.1 and WP_011303518.1 and WP_011303733.1 and WP_077461053.1) or (WP_002483802.1 and WP_011303514.1 and WP_011303515.1 and WP_011303518.1 and WP_011303519.1 and WP_011303734.1 and WP_077461053.1) or (WP_002483802.1 and WP_011303514.1 and WP_011303515.1 and WP_011303518.1 and WP_011303733.1 and WP_011303734.1 and WP_077461053.1) or (WP_002483802.1 and WP_011303514.1 and WP_011303516.1 and WP_011303517.1 and WP_011303518.1 and WP_011303519.1 and WP_011303737.1) or (WP_002483802.1 and WP_011303514.1 and WP_011303516.1 and WP_011303517.1 and WP_011303518.1 and WP_011303733.1 and WP_011303737.1) or (WP_002483802.1 and WP_011303514.1 and WP_011303516.1 and WP_011303518.1 and WP_011303519.1 and WP_011303734.1 and WP_011303737.1) or (WP_002483802.1 and WP_011303514.1 and WP_011303516.1 and WP_011303518.1 and WP_011303733.1 and WP_011303734.1 and WP_011303737.1) or (WP_002483802.1 and WP_011303514.1 and WP_011303517.1 and WP_011303518.1 and WP_011303519.1 and WP_011303737.1 and WP_077461053.1) or (WP_002483802.1 and WP_011303514.1 and WP_011303517.1 and WP_011303518.1 and WP_011303733.1 and WP_011303737.1 and WP_077461053.1) or (WP_002483802.1 and WP_011303514.1 and WP_011303518.1 and WP_011303519.1 and WP_011303734.1 and WP_011303737.1 and WP_077461053.1) or (WP_002483802.1 and WP_011303514.1 and WP_011303518.1 and WP_011303733.1 and WP_011303734.1 and WP_011303737.1 and WP_077461053.1) or (WP_002484032.1 and WP_011303514.1 and WP_011303515.1 and WP_011303516.1 and WP_011303517.1 and WP_011303519.1 and WP_011303736.1) or (WP_002484032.1 and WP_011303514.1 and WP_011303515.1 and WP_011303516.1 and WP_011303517.1 and WP_011303733.1 and WP_011303736.1) or (WP_002484032.1 and WP_011303514.1 and WP_011303515.1 and WP_011303516.1 and WP_011303519.1 and WP_011303734.1 and WP_011303736.1) or (WP_002484032.1 and WP_011303514.1 and WP_011303515.1 and WP_011303516.1 and WP_011303733.1 and WP_011303734.1 and WP_011303736.1) or (WP_002484032.1 and WP_011303514.1 and WP_011303515.1 and WP_011303517.1 and WP_011303519.1 and WP_011303736.1 and WP_077461053.1) or (WP_002484032.1 and WP_011303514.1 and WP_011303515.1 and WP_011303517.1 and WP_011303733.1 and WP_011303736.1 and WP_077461053.1) or (WP_002484032.1 and WP_011303514.1 and WP_011303515.1 and WP_011303519.1 and WP_011303734.1 and WP_011303736.1 and WP_077461053.1) or (WP_002484032.1 and WP_011303514.1 and WP_011303515.1 and WP_011303733.1 and WP_011303734.1 and WP_011303736.1 and WP_077461053.1) or (WP_002484032.1 and WP_011303514.1 and WP_011303516.1 and WP_011303517.1 and WP_011303519.1 and WP_011303736.1 and WP_011303737.1) or (WP_002484032.1 and WP_011303514.1 and WP_011303516.1 and WP_011303517.1 and WP_011303733.1 and WP_011303736.1 and WP_011303737.1) or (WP_002484032.1 and WP_011303514.1 and WP_011303516.1 and WP_011303519.1 and WP_011303734.1 and WP_011303736.1 and WP_011303737.1) or (WP_002484032.1 and WP_011303514.1 and WP_011303516.1 and WP_011303733.1 and WP_011303734.1 and WP_011303736.1 and WP_011303737.1) or (WP_002484032.1 and WP_011303514.1 and WP_011303517.1 and WP_011303519.1 and WP_011303736.1 and WP_011303737.1 and WP_077461053.1) or (WP_002484032.1 and WP_011303514.1 and WP_011303517.1 and WP_011303733.1 and WP_011303736.1 and WP_011303737.1 and WP_077461053.1) or (WP_002484032.1 and WP_011303514.1 and WP_011303519.1 and WP_011303734.1 and WP_011303736.1 and WP_011303737.1 and WP_077461053.1) or (WP_002484032.1 and WP_011303514.1 and WP_011303733.1 and WP_011303734.1 and WP_011303736.1 and WP_011303737.1 and WP_077461053.1) or (WP_011303514.1 and WP_011303515.1 and WP_011303516.1 and WP_011303517.1 and WP_011303518.1 and WP_011303519.1 and WP_011303736.1) or (WP_011303514.1 and WP_011303515.1 and WP_011303516.1 and WP_011303517.1 and WP_011303518.1 and WP_011303733.1 and WP_011303736.1) or (WP_011303514.1 and WP_011303515.1 and WP_011303516.1 and WP_011303518.1 and WP_011303519.1 and WP_011303734.1 and WP_011303736.1) or (WP_011303514.1 and WP_011303515.1 and WP_011303516.1 and WP_011303518.1 and WP_011303733.1 and WP_011303734.1 and WP_011303736.1) or (WP_011303514.1 and WP_011303515.1 and WP_011303517.1 and WP_011303518.1 and WP_011303519.1 and WP_011303736.1 and WP_077461053.1) or (WP_011303514.1 and WP_011303515.1 and WP_011303517.1 and WP_011303518.1 and WP_011303733.1 and WP_011303736.1 and WP_077461053.1) or (WP_011303514.1 and WP_011303515.1 and WP_011303518.1 and WP_011303519.1 and WP_011303734.1 and WP_011303736.1 and WP_077461053.1) or (WP_011303514.1 and WP_011303515.1 and WP_011303518.1 and WP_011303733.1 and WP_011303734.1 and WP_011303736.1 and WP_077461053.1) or (WP_011303514.1 and WP_011303516.1 and WP_011303517.1 and WP_011303518.1 and WP_011303519.1 and WP_011303736.1 and WP_011303737.1) or (WP_011303514.1 and WP_011303516.1 and WP_011303517.1 and WP_011303518.1 and WP_011303733.1 and WP_011303736.1 and WP_011303737.1) or (WP_011303514.1 and WP_011303516.1 and WP_011303518.1 and WP_011303519.1 and WP_011303734.1 and WP_011303736.1 and WP_011303737.1) or (WP_011303514.1 and WP_011303516.1 and WP_011303518.1 and WP_011303733.1 and WP_011303734.1 and WP_011303736.1 and WP_011303737.1) or (WP_011303514.1 and WP_011303517.1 and WP_011303518.1 and WP_011303519.1 and WP_011303736.1 and WP_011303737.1 and WP_077461053.1) or (WP_011303514.1 and WP_011303517.1 and WP_011303518.1 and WP_011303733.1 and WP_011303736.1 and WP_011303737.1 and WP_077461053.1) or (WP_011303514.1 and WP_011303518.1 and WP_011303519.1 and WP_011303734.1 and WP_011303736.1 and WP_011303737.1 and WP_077461053.1) or (WP_011303514.1 and WP_011303518.1 and WP_011303733.1 and WP_011303734.1 and WP_011303736.1 and WP_011303737.1 and WP_077461053.1) | -
Sodium proton antiporter (H:NA is 1.5) | 2 Sodium [cytosol] + 3 H+ [extracellular space] → 3 H+ [cytosol] + 2 Sodium [extracellular space] | several | - | WP_011302433.1 or WP_011303521.1 or WP_011303732.1 | -
Ammonia reversible transport | Ammonium [extracellular space] ⇌ Ammonium [cytosol] | several | - | none (spontaneous) | -
NMN transport via NMN glycohydrolase | H2O [cytosol] + NMN [extracellular space] → H+ [cytosol] + Nicotinamide [cytosol] + Alpha-D-Ribose 5-phosphate [cytosol] | several | 3.2.2.14 | - | -
NO transport (diffusion) | Nitric oxide [extracellular space] ⇌ Nitric oxide [cytosol] | several | - | - | -
O2 transport  diffusion | O2 [extracellular space] ⇌ O2 [cytosol] | several | - | none (spontaneous) | -
Phosphate reversible transport via symport | H+ [extracellular space] + Phosphate [extracellular space] ⇌ H+ [cytosol] + Phosphate [cytosol] | several | - | WP_011302287.1 or WP_011302754.1 or WP_011303706.1 | -
Na+/Proline-L symporter | Sodium [extracellular space] + L-Proline [extracellular space] → Sodium [cytosol] + L-Proline [cytosol] | several | - | WP_011302352.1 or WP_011302766.1 | -
Putrescine/ornithine antiporter | Ornithine [cytosol] + Putrescine [extracellular space] ⇌ Putrescine [cytosol] + Ornithine [extracellular space] | several | - | - | -
Spermidine transport out via proton antiport | Spermidine [cytosol] + H+ [extracellular space] → H+ [cytosol] + Spermidine [extracellular space] | several | - | WP_011303676.1 | -
Thymidine transport in via sodium symport | Sodium [extracellular space] + Thymidine [extracellular space] → Sodium [cytosol] + Thymidine [cytosol] | several | - | WP_011303719.1 or WP_011303855.1 | -
Thiamine transport in via proton symport | H+ [extracellular space] + Thiamin [extracellular space] → H+ [cytosol] + Thiamin [cytosol] | several | - | - | -
Urea transport via facilitate diffusion | Urea [extracellular space] ⇌ Urea [cytosol] | several | - | WP_011302252.1 or WP_011303229.1 | -
Uridine transport in via sodium symport | Sodium [extracellular space] + Uridine [extracellular space] → Sodium [cytosol] + Uridine [cytosol] | several | - | WP_011303719.1 or WP_011303855.1 | -
Xanthine reversible transport | Xanthine [extracellular space] ⇌ Xanthine [cytosol] | several | - | WP_002484265.1 | -
Alpha ketoglutaratemalate transporter | 2-Oxoglutarate [cytosol] + L-Malate [extracellular space] ⇌ L-Malate [cytosol] + 2-Oxoglutarate [extracellular space] | several | - | WP_011302369.1 | -
2 oxoglutarate reversible transport via symport | 2-Oxoglutarate [extracellular space] + H+ [extracellular space] ⇌ 2-Oxoglutarate [cytosol] + H+ [cytosol] | several | - | WP_011303811.1 | -

Subsystem: Transport, extracellular